# Metabolic pathways - Streptomyces microflavus (part 5 of 9)
KEGG pathway sfi01100
Organism: Streptomyces microflavus (Prokaryotes > Bacteria > Actinomycetota > Streptomyces)
Derived from the reference map by orthology, which does not show that the pathway is active here.

[C1-unit interconversion, prokaryotes (module M00140, partly present)]
Step 3: 5,10-Methenyltetrahydrofolate <=> 10-Formyltetrahydrofolate. 5,10-Methenyltetrahydrofolate + H2O <=> 10-Formyltetrahydrofolate + H+ (R01655, EC 3.5.4.9). Catalysed by methylenetetrahydrofolate dehydrogenase (NADP+) / methenyltetrahydrofolate cyclohydrolase: SFUL_4619.
Step 4: 10-Formyltetrahydrofolate <=> Tetrahydrofolate. Reaction R00943. No gene is listed for this step.

[Histidine degradation, histidine => N-formiminoglutamate => glutamate (module M00045, partly present)]
Step 1: L-Histidine <=> Urocanate. L-Histidine <=> Urocanate + Ammonia (R01168, EC 4.3.1.3). Catalysed by histidine ammonia-lyase: SFUL_4735.
Step 2: Urocanate <=> 4-Imidazolone-5-propanoate. 4-Imidazolone-5-propanoate <=> Urocanate + H2O (R02914, EC 4.2.1.49). Catalysed by urocanate hydratase: SFUL_2674.
Step 3: 4-Imidazolone-5-propanoate <=> N-Formimino-L-glutamate. 4-Imidazolone-5-propanoate + H2O <=> N-Formimino-L-glutamate (R02288, EC 3.5.2.7). Catalysed by imidazolonepropionase: SFUL_2671.
Step 4: N-Formimino-L-glutamate <=> N-Formyl-L-glutamate. Reaction R02286. No gene is listed for this step.
Step 5: N-Formyl-L-glutamate <=> L-Glutamate. Reaction R00525. No gene is listed for this step.

[Isoleucine biosynthesis, pyruvate => 2-oxobutanoate (module M00535, partly present)]
Step 1: Pyruvate <=> (R)-2-Methylmalate. Reaction R07399. No gene is listed for this step.
Step 2: (R)-2-Methylmalate <=> 2-Methylmaleate. (R)-2-Methylmalate <=> 2-Methylmaleate + H2O (R03896, EC 4.2.1.35). Catalysed by 3-isopropylmalate/(R)-2-methylmalate dehydratase large subunit: SFUL_5447; 3-isopropylmalate/(R)-2-methylmalate dehydratase small subunit: SFUL_5448.
Step 3: 2-Methylmaleate <=> D-erythro-3-Methylmalate. 2-Methylmaleate + H2O <=> D-erythro-3-Methylmalate (R03898, EC 4.2.1.35). Catalysed by 3-isopropylmalate/(R)-2-methylmalate dehydratase large subunit: SFUL_5447; 3-isopropylmalate/(R)-2-methylmalate dehydratase small subunit: SFUL_5448.
Step 4: D-erythro-3-Methylmalate <=> 2-Oxobutanoate. 2-Oxobutanoate + CO2 + NADH + H+ <=> D-erythro-3-Methylmalate + NAD+ (R00994, EC 1.1.1.85). Catalysed by 3-isopropylmalate dehydrogenase: SFUL_5383.

[Betaine degradation, bacteria, betaine => pyruvate (module M00975, partly present)]
Step 1: Betaine <=> N,N-Dimethylglycine. Reaction R13016. No gene is listed for this step.
Step 2: N,N-Dimethylglycine <=> Sarcosine. Reaction R01564 or R01565 or R13028. No gene is listed for this step.
Step 3: Sarcosine <=> Glycine. Sarcosine + H2O + Oxygen <=> Glycine + Formaldehyde + Hydrogen peroxide (R00610, EC 1.5.3.1). Catalysed by sarcosine oxidase: SFUL_709.
Step 4: Glycine <=> L-Serine. Reaction R00945 (SFUL_5163, SFUL_5326, SFUL_6151), as in step 1 of module M00140.
Step 5: L-Serine <=> Pyruvate. L-Serine <=> Pyruvate + Ammonia (R00220, EC 4.3.1.17, 4.3.1.19). Catalysed by L-serine dehydratase: SFUL_5325; threonine dehydratase: SFUL_4763.

[Thiamine salvage pathway, HMP/HET => TMP (module M00899, partly present)]
Step 1: 5-(2-Hydroxyethyl)-4-methylthiazole <=> 4-Methyl-5-(2-phosphooxyethyl)thiazole. Reaction R04448. No gene is listed for this step.
Step 2: New starting compound: 4-Amino-5-hydroxymethyl-2-methylpyrimidine <=> 4-Amino-2-methyl-5-(phosphooxymethyl)pyrimidine. ATP + 4-Amino-5-hydroxymethyl-2-methylpyrimidine <=> ADP + 4-Amino-2-methyl-5-(phosphooxymethyl)pyrimidine (R03471, EC 2.7.1.49). Catalysed by hydroxymethylpyrimidine/phosphomethylpyrimidine kinase: SFUL_5458.
Step 3: 4-Amino-2-methyl-5-(phosphooxymethyl)pyrimidine <=> 4-Amino-5-hydroxymethyl-2-methylpyrimidine diphosphate. Reaction R04509 (SFUL_5458), as in step 7 of module M00895.
Step 4: 4-Amino-5-hydroxymethyl-2-methylpyrimidine diphosphate + 4-Methyl-5-(2-phosphooxyethyl)thiazole <=> Thiamin monophosphate. 4-Amino-5-hydroxymethyl-2-methylpyrimidine diphosphate + 4-Methyl-5-(2-phosphooxyethyl)thiazole <=> Diphosphate + Thiamin monophosphate (R03223, EC 2.5.1.3). Catalysed by thiamine-phosphate pyrophosphorylase: SFUL_1679.

[Polyamine biosynthesis, arginine => agmatine => putrescine => spermidine (module M00133, partly present)]
Step 1: L-Arginine <=> Agmatine. L-Arginine <=> Agmatine + CO2 (R00566, EC 4.1.1.19). Catalysed by arginine decarboxylase: SFUL_6641.
Step 2: Agmatine <=> Putrescine. Reaction R01157. No gene is listed for this step.
Step 3: New starting compound: S-Adenosyl-L-methionine <=> S-Adenosylmethioninamine. Reaction R00178. No gene is listed for this step.
Step 4: S-Adenosylmethioninamine + Putrescine <=> Spermidine. S-Adenosylmethioninamine + Putrescine <=> 5'-Methylthioadenosine + Spermidine (R01920, EC 2.5.1.16). Catalysed by spermidine synthase: SFUL_3276.

[Assimilatory nitrate reduction, nitrate => ammonia (module M00531, partly present)]
Step 1: Nitrate <=> Nitrite. Nitrite + Acceptor + H2O <=> Nitrate + Reduced acceptor (R00798, EC 1.7.99.-). Catalysed by assimilatory nitrate reductase electron transfer subunit: SFUL_1890, SFUL_2029; assimilatory nitrate reductase catalytic subunit: SFUL_1891, SFUL_2020, SFUL_2848.
Step 2: Nitrite <=> Ammonia. Ammonia + 3 NAD+ + 2 H2O <=> Nitrite + 3 NADH + 3 H+ (R00787, EC 1.7.1.15). Catalysed by nitrite reductase (NADH) large subunit: SFUL_1889, SFUL_2030; nitrite reductase (NADH) small subunit: SFUL_2031.

[Glycogen degradation, glycogen => glucose-6P (module M00855, partly present)]
Step 1: Starch <=> D-Glucose 1-phosphate. Starch + Orthophosphate <=> Amylose + D-Glucose 1-phosphate (R02111, EC 2.4.1.1). Catalysed by glycogen phosphorylase: SFUL_5239; 4-alpha-glucanotransferase: SFUL_2229.
Step 2: D-Glucose 1-phosphate <=> D-Glucose 6-phosphate (R08639, EC 5.4.2.2). Catalysed by phosphoglucomutase: SFUL_398.

[dTDP-L-olivose biosynthesis (module M00801, partly present)]
Step 1: dTDP-4-oxo-6-deoxy-D-glucose <=> dTDP-3,4-dioxo-2,6-dideoxy-D-glucose. dTDP-4-oxo-6-deoxy-D-glucose <=> dTDP-3,4-dioxo-2,6-dideoxy-D-glucose + H2O (R05518, EC 4.2.1.159). Catalysed by dTDP-4-dehydro-6-deoxy-alpha-D-glucopyranose 2,3-dehydratase: SFUL_5272.
Step 2: dTDP-3,4-dioxo-2,6-dideoxy-D-glucose <=> dTDP-4-oxo-2,6-dideoxy-D-glucose. dTDP-3,4-dioxo-2,6-dideoxy-D-glucose + NADPH + H+ <=> dTDP-4-oxo-2,6-dideoxy-D-glucose + NADP+ (R05526, EC 1.1.1.384). Catalysed by dTDP-3,4-didehydro-2,6-dideoxy-alpha-D-glucose 3-reductase: SFUL_5283.
Step 3: dTDP-4-oxo-2,6-dideoxy-D-glucose <=> dTDP-4-oxo-2,6-dideoxy-L-mannose. Reaction R08597. No gene is listed for this step.
Step 4: dTDP-4-oxo-2,6-dideoxy-L-mannose <=> dTDP-L-olivose. Reaction R06434. No gene is listed for this step.

[dTDP-L-Rha biosynthesis, Glc-1P => dTDP-L-Rha (module M00793, partly present)]
Step 1: D-Glucose 1-phosphate <=> dTDP-glucose. dTTP + D-Glucose 1-phosphate <=> Diphosphate + dTDP-glucose (R02328, EC 2.7.7.24). Catalysed by glucose-1-phosphate thymidylyltransferase: SFUL_5274.
Step 2: dTDP-glucose <=> dTDP-4-oxo-6-deoxy-D-glucose. dTDP-glucose <=> dTDP-4-oxo-6-deoxy-D-glucose + H2O (R06513, EC 4.2.1.46). Catalysed by dTDP-glucose 4,6-dehydratase: SFUL_5273.
Step 3: dTDP-4-oxo-6-deoxy-D-glucose <=> dTDP-4-dehydro-beta-L-rhamnose. Reaction R06514. No gene is listed for this step.
Step 4: dTDP-4-dehydro-beta-L-rhamnose <=> dTDP-L-rhamnose. Reaction R02777. No gene is listed for this step.

[Zeaxanthin biosynthesis, lycopene => beta-carotene => zeaxanthin (module M01045, partly present)]
Step 1: Lycopene <=> gamma-Carotene (R05341, EC 5.5.1.19). Catalysed by lycopene beta-cyclase: SFUL_37.
Step 2: gamma-Carotene <=> beta-Carotene (R03824, EC 5.5.1.19). Catalysed by lycopene beta-cyclase: SFUL_37.
Step 3: beta-Carotene => beta-Cryptoxanthin. Reaction R07558. No gene is listed for this step.
Step 4: beta-Cryptoxanthin => Zeaxanthin. Reaction R07559. No gene is listed for this step.

[Further reactions]
Acetoacetyl-[acp] <=> (3R)-3-Hydroxybutanoyl-[acyl-carrier protein]. (3R)-3-Hydroxybutanoyl-[acyl-carrier protein] + NADP+ <=> Acetoacetyl-[acp] + NADPH + H+ (R04533, EC 1.1.1.100). Catalysed by 3-oxoacyl-[acyl-carrier protein] reductase: SFUL_1388, SFUL_1407, SFUL_1587, SFUL_1995, SFUL_2934, SFUL_4176, SFUL_5678, SFUL_6197, SFUL_6236, SFUL_6288, SFUL_6778, SFUL_866.
Butyryl-[acp] + Malonyl-[acyl-carrier protein] <=> 3-Oxohexanoyl-[acp]. Butyryl-[acp] + Malonyl-[acyl-carrier protein] <=> 3-Oxohexanoyl-[acp] + CO2 + Acyl-carrier protein (R04952, EC 2.3.1.179). Catalysed by 3-oxoacyl-[acyl-carrier-protein] synthase II: SFUL_1973, SFUL_2332, SFUL_502, SFUL_505, SFUL_6121, SFUL_6234, SFUL_6292.
3-Oxohexanoyl-[acp] <=> (3R)-3-Hydroxyhexanoyl-[acyl-carrier protein]. (3R)-3-Hydroxyhexanoyl-[acyl-carrier protein] + NADP+ <=> 3-Oxohexanoyl-[acp] + NADPH + H+ (R04953, EC 1.1.1.100). Catalysed by 3-oxoacyl-[acyl-carrier protein] reductase: SFUL_1388, SFUL_1407, SFUL_1587, SFUL_1995, SFUL_2934, SFUL_4176, SFUL_5678, SFUL_6197, SFUL_6236, SFUL_6288, SFUL_6778, SFUL_866.
Hexanoyl-[acp] + Malonyl-[acyl-carrier protein] <=> 3-Oxooctanoyl-[acp]. Hexanoyl-[acp] + Malonyl-[acyl-carrier protein] <=> 3-Oxooctanoyl-[acp] + CO2 + Acyl-carrier protein (R04957, EC 2.3.1.179). Catalysed by 3-oxoacyl-[acyl-carrier-protein] synthase II: SFUL_1973, SFUL_2332, SFUL_502, SFUL_505, SFUL_6121, SFUL_6234, SFUL_6292.
3-Oxooctanoyl-[acp] <=> (3R)-3-Hydroxyoctanoyl-[acyl-carrier protein]. (3R)-3-Hydroxyoctanoyl-[acyl-carrier protein] + NADP+ <=> 3-Oxooctanoyl-[acp] + NADPH + H+ (R04536, EC 1.1.1.100). Catalysed by 3-oxoacyl-[acyl-carrier protein] reductase: SFUL_1388, SFUL_1407, SFUL_1587, SFUL_1995, SFUL_2934, SFUL_4176, SFUL_5678, SFUL_6197, SFUL_6236, SFUL_6288, SFUL_6778, SFUL_866.
Octanoyl-[acp] + Malonyl-[acyl-carrier protein] <=> 3-Oxodecanoyl-[acp]. Octanoyl-[acp] + Malonyl-[acyl-carrier protein] <=> 3-Oxodecanoyl-[acp] + CO2 + Acyl-carrier protein (R04960, EC 2.3.1.179). Catalysed by 3-oxoacyl-[acyl-carrier-protein] synthase II: SFUL_1973, SFUL_2332, SFUL_502, SFUL_505, SFUL_6121, SFUL_6234, SFUL_6292.
3-Oxodecanoyl-[acp] <=> (3R)-3-Hydroxydecanoyl-[acyl-carrier protein]. (3R)-3-Hydroxydecanoyl-[acyl-carrier protein] + NADP+ <=> 3-Oxodecanoyl-[acp] + NADPH (R04534, EC 1.1.1.100). Catalysed by 3-oxoacyl-[acyl-carrier protein] reductase: SFUL_1388, SFUL_1407, SFUL_1587, SFUL_1995, SFUL_2934, SFUL_4176, SFUL_5678, SFUL_6197, SFUL_6236, SFUL_6288, SFUL_6778, SFUL_866.
Decanoyl-[acp] + Malonyl-[acyl-carrier protein] <=> 3-Oxododecanoyl-[acp]. Decanoyl-[acp] + Malonyl-[acyl-carrier protein] <=> 3-Oxododecanoyl-[acp] + CO2 + Acyl-carrier protein (R04963, EC 2.3.1.179). Catalysed by 3-oxoacyl-[acyl-carrier-protein] synthase II: SFUL_1973, SFUL_2332, SFUL_502, SFUL_505, SFUL_6121, SFUL_6234, SFUL_6292.
3-Oxododecanoyl-[acp] <=> (3R)-3-Hydroxydodecanoyl-[acyl-carrier protein]. (3R)-3-Hydroxydodecanoyl-[acyl-carrier protein] + NADP+ <=> 3-Oxododecanoyl-[acp] + NADPH + H+ (R04964, EC 1.1.1.100). Catalysed by 3-oxoacyl-[acyl-carrier protein] reductase: SFUL_1388, SFUL_1407, SFUL_1587, SFUL_1995, SFUL_2934, SFUL_4176, SFUL_5678, SFUL_6197, SFUL_6236, SFUL_6288, SFUL_6778, SFUL_866.
Dodecanoyl-[acyl-carrier protein] + Malonyl-[acyl-carrier protein] <=> 3-Oxotetradecanoyl-[acp]. Dodecanoyl-[acyl-carrier protein] + Malonyl-[acyl-carrier protein] <=> 3-Oxotetradecanoyl-[acp] + CO2 + Acyl-carrier protein (R04726, EC 2.3.1.179). Catalysed by 3-oxoacyl-[acyl-carrier-protein] synthase II: SFUL_1973, SFUL_2332, SFUL_502, SFUL_505, SFUL_6121, SFUL_6234, SFUL_6292.
3-Oxotetradecanoyl-[acp] <=> (3R)-3-Hydroxytetradecanoyl-[acyl-carrier protein]. (3R)-3-Hydroxytetradecanoyl-[acyl-carrier protein] + NADP+ <=> 3-Oxotetradecanoyl-[acp] + NADPH + H+ (R04566, EC 1.1.1.100). Catalysed by 3-oxoacyl-[acyl-carrier protein] reductase: SFUL_1388, SFUL_1407, SFUL_1587, SFUL_1995, SFUL_2934, SFUL_4176, SFUL_5678, SFUL_6197, SFUL_6236, SFUL_6288, SFUL_6778, SFUL_866.
Tetradecanoyl-[acp] + Malonyl-[acyl-carrier protein] <=> 3-Oxohexadecanoyl-[acp]. Tetradecanoyl-[acp] + Malonyl-[acyl-carrier protein] <=> 3-Oxohexadecanoyl-[acp] + CO2 + Acyl-carrier protein (R04968, EC 2.3.1.179). Catalysed by 3-oxoacyl-[acyl-carrier-protein] synthase II: SFUL_1973, SFUL_2332, SFUL_502, SFUL_505, SFUL_6121, SFUL_6234, SFUL_6292.
3-Oxohexadecanoyl-[acp] <=> (3R)-3-Hydroxypalmitoyl-[acyl-carrier protein]. (3R)-3-Hydroxypalmitoyl-[acyl-carrier protein] + NADP+ <=> 3-Oxohexadecanoyl-[acp] + NADPH + H+ (R04543, EC 1.1.1.100). Catalysed by 3-oxoacyl-[acyl-carrier protein] reductase: SFUL_1388, SFUL_1407, SFUL_1587, SFUL_1995, SFUL_2934, SFUL_4176, SFUL_5678, SFUL_6197, SFUL_6236, SFUL_6288, SFUL_6778, SFUL_866.
(25R)-3alpha,7alpha,12alpha-Trihydroxy-5beta-cholestan-26-oyl-CoA <=> (25S)-3alpha,7alpha,12alpha-Trihydroxy-5beta-cholestan-26-oyl-CoA (R08734, EC 5.1.99.4). Catalysed by alpha-methylacyl-CoA racemase: SFUL_6499.
(25R)-3alpha,7alpha-Dihydroxy-5beta-cholestanoyl-CoA <=> (25S)-3alpha,7alpha-Dihydroxy-5beta-cholestanoyl-CoA (R08739, EC 5.1.99.4). Catalysed by alpha-methylacyl-CoA racemase: SFUL_6499.
3-Oxopropanoate <=> 3-Hydroxypropanoate. 3-Hydroxypropanoate + NADP+ <=> 3-Oxopropanoate + NADPH + H+ (R09289, EC 1.1.1.-). Catalysed by 3-hydroxypropanoate dehydrogenase: SFUL_4846.
3-Hydroxypropionyl-CoA <=> Propenoyl-CoA. 3-Hydroxypropionyl-CoA <=> Propenoyl-CoA + H2O (R03045, EC 4.2.1.17). Catalysed by enoyl-CoA hydratase: SFUL_5253, SFUL_6262; 3-hydroxyacyl-CoA dehydrogenase / enoyl-CoA hydratase / 3-hydroxybutyryl-CoA epimerase: SFUL_6502.
Malonyl-CoA <=> 3,5,7,9,11,13,15-Heptaoxo-hexadecanoyl-[acp]. 8 Malonyl-CoA + Acyl-carrier protein <=> 3,5,7,9,11,13,15-Heptaoxo-hexadecanoyl-[acp] + 8 CO2 + 8 CoA (R09258, EC 2.3.1.-). Catalysed by minimal PKS ketosynthase (KS/KS alpha): SFUL_4002; minimal PKS chain-length factor (CLF/KS beta): SFUL_4003; minimal PKS acyl carrier protein: SFUL_4004.
3,5,7,9,11,13,15-Heptaoxo-hexadecanoyl-[acp] <=> 7,9,12-Octaketide intermediate 1 (R09259). Catalysed by minimal PKS ketosynthase (KS/KS alpha): SFUL_4002; minimal PKS chain-length factor (CLF/KS beta): SFUL_4003; minimal PKS acyl carrier protein: SFUL_4004.
7,9,12-Octaketide intermediate 1 <=> 7,9,12-Octaketide intermediate 2. 7,9,12-Octaketide intermediate 1 + NADPH + H+ <=> 7,9,12-Octaketide intermediate 2 + NADP+ (R09262, EC 1.1.1.-). Catalysed by ketoreductase: SFUL_4005.
7,9,12-Octaketide intermediate 2 <=> 7,9,12-Octaketide intermediate 3. 7,9,12-Octaketide intermediate 2 <=> 7,9,12-Octaketide intermediate 3 + 2 H2O (R09265, EC 4.2.1.-). Catalysed by aromatase: SFUL_4006.
Malonamoyl-[acyl-carrier protein] + Malonyl-CoA <=> 18-Carbamoyl-3,5,7,9,11,13,15,17-octaoxooctadecanoyl-[acp]. Malonamoyl-[acyl-carrier protein] + 8 Malonyl-CoA <=> 18-Carbamoyl-3,5,7,9,11,13,15,17-octaoxooctadecanoyl-[acp] + 8 CO2 + 8 CoA (R11516, EC 2.3.1.260). Catalysed by minimal PKS ketosynthase (KS/KS alpha): SFUL_4002; minimal PKS chain-length factor (CLF/KS beta): SFUL_4003; minimal PKS acyl carrier protein: SFUL_4004.
18-Carbamoyl-3,5,7,9,11,13,15,17-octaoxooctadecanoyl-[acp] <=> C-9 Reduced nonaketamide. 18-Carbamoyl-3,5,7,9,11,13,15,17-octaoxooctadecanoyl-[acp] + NADPH + H+ <=> C-9 Reduced nonaketamide + NADP+ (R06642, EC 1.1.1.-). Catalysed by ketoreductase: SFUL_4005.
Malonyl-CoA <=> 3,5,7,9,11,13,15,17,19-Nonaoxo-eicosanoyl-[acp]. 10 Malonyl-CoA + Acyl-carrier protein <=> 3,5,7,9,11,13,15,17,19-Nonaoxo-eicosanoyl-[acp] + 10 CO2 + 10 CoA (R06643, EC 2.3.1.235, 2.3.1.-). Catalysed by minimal PKS ketosynthase (KS/KS alpha): SFUL_4002; minimal PKS chain-length factor (CLF/KS beta): SFUL_4003; minimal PKS acyl carrier protein: SFUL_4004.
7,9,12-Decaketide intermediate 1 <=> 7,9,12-Decaketide intermediate 2. 7,9,12-Decaketide intermediate 1 + NADPH + H+ <=> 7,9,12-Decaketide intermediate 2 + NADP+ (R09263, EC 1.1.1.-). Catalysed by ketoreductase: SFUL_4005.
Long-chain trans-2-enoyl-[acyl-carrier protein] => Long-chain acyl-[acyl-carrier protein]. Long-chain acyl-[acyl-carrier protein] + NAD+ <=> Long-chain trans-2-enoyl-[acyl-carrier protein] + NADH + H+ (R13261, EC 1.3.1.118). Catalysed by meromycolic acid enoyl-[acyl-carrier protein] reductase: SFUL_1387.
Very-long-chain trans-2-enoyl-[acyl-carrier protein] => Very-long-chain acyl-[acyl-carrier protein]. Very-long-chain acyl-[acyl-carrier protein] + NAD+ <=> Very-long-chain trans-2-enoyl-[acyl-carrier protein] + NADH + H+ (R13265, EC 1.3.1.118). Catalysed by meromycolic acid enoyl-[acyl-carrier protein] reductase: SFUL_1387.
Ultra-long-chain mono-unsaturated trans-2-enoyl-[acyl-carrier protein] <=> Ultra-long-chain mono-unsaturated acyl-[acyl-carrier protein]. Ultra-long-chain mono-unsaturated acyl-[acyl-carrier protein] + NAD+ <=> Ultra-long-chain mono-unsaturated trans-2-enoyl-[acyl-carrier protein] + NADH + H+ (R13269, EC 1.3.1.118). Catalysed by meromycolic acid enoyl-[acyl-carrier protein] reductase: SFUL_1387.
Ultra-long-chain di-unsaturated trans-2-enoyl-[acyl-carrier protein] <=> Ultra-long-chain di-unsaturated acyl-[acyl-carrier protein]. Ultra-long-chain di-unsaturated acyl-[acyl-carrier protein] + NAD+ <=> Ultra-long-chain di-unsaturated trans-2-enoyl-[acyl-carrier protein] + NADH + H+ (R13273, EC 1.3.1.118). Catalysed by meromycolic acid enoyl-[acyl-carrier protein] reductase: SFUL_1387.
2-Hydroxymuconate <=> gamma-Oxalocrotonate (R03966, EC 5.3.2.6). Catalysed by 4-oxalocrotonate tautomerase: SFUL_2480.
2-Hydroxy-5-methyl-cis,cis-muconate <=> 2-Oxo-5-methyl-cis-muconate (R05389, EC 5.3.2.6). Catalysed by 4-oxalocrotonate tautomerase: SFUL_2480.
OPC8-CoA <=> trans-2-Enoyl-OPC8-CoA. OPC8-CoA + FAD <=> trans-2-Enoyl-OPC8-CoA + FADH2 (R07888, EC 1.3.3.6). Catalysed by acyl-CoA oxidase: SFUL_2327, SFUL_504, SFUL_531, SFUL_736.
3-Oxo-OPC8-CoA <=> OPC6-CoA. OPC6-CoA + Acetyl-CoA <=> CoA + 3-Oxo-OPC8-CoA (R07891, EC 2.3.1.16). Catalysed by acetyl-CoA acyltransferase: SFUL_1887, SFUL_5990.
OPC6-CoA <=> trans-2-Enoyl-OPC6-CoA. OPC6-CoA + FAD <=> trans-2-Enoyl-OPC6-CoA + FADH2 (R07892, EC 1.3.3.6). Catalysed by acyl-CoA oxidase: SFUL_2327, SFUL_504, SFUL_531, SFUL_736.
3-Oxo-OPC6-CoA <=> OPC4-CoA. OPC4-CoA + Acetyl-CoA <=> CoA + 3-Oxo-OPC6-CoA (R07895, EC 2.3.1.16). Catalysed by acetyl-CoA acyltransferase: SFUL_1887, SFUL_5990.
OPC4-CoA <=> trans-2-Enoyl-OPC4-CoA. OPC4-CoA + FAD <=> trans-2-Enoyl-OPC4-CoA + FADH2 (R07896, EC 1.3.3.6). Catalysed by acyl-CoA oxidase: SFUL_2327, SFUL_504, SFUL_531, SFUL_736.
3-Oxo-OPC4-CoA <=> (+)-7-Isojasmonic acid CoA. (+)-7-Isojasmonic acid CoA + Acetyl-CoA <=> CoA + 3-Oxo-OPC4-CoA (R07899, EC 2.3.1.16). Catalysed by acetyl-CoA acyltransferase: SFUL_1887, SFUL_5990.
2-Oxoglutarate + Acetyl-CoA <=> (R)-2-Hydroxybutane-1,2,4-tricarboxylate. Acetyl-CoA + H2O + 2-Oxoglutarate <=> (R)-2-Hydroxybutane-1,2,4-tricarboxylate + CoA (R00271, EC 2.3.3.14). Catalysed by homocitrate synthase NifV: SFUL_3348.
(2S)-Ethylmalonyl-CoA <=> (2R)-Ethylmalonyl-CoA (R09979, EC 5.1.99.1). Catalysed by methylmalonyl-CoA/ethylmalonyl-CoA epimerase: SFUL_5193.
(2R)-Ethylmalonyl-CoA <=> (2S)-Methylsuccinyl-CoA (R09292, EC 5.4.99.63). Catalysed by ethylmalonyl-CoA mutase: SFUL_6326.
2-Oxoglutarate <=> L-Glutamate. L-Glutamate + NADP+ + H2O <=> 2-Oxoglutarate + Ammonia + NADPH + H+ (R00248, EC 1.4.1.13, 1.4.1.3, 1.4.1.4). Catalysed by glutamate dehydrogenase (NAD(P)+): SFUL_3354; glutamate dehydrogenase (NADP+): SFUL_4742; glutamate synthase (NADPH) large chain: SFUL_1594; glutamate synthase (NADPH) small chain: SFUL_1593.
D-Erythrose 4-phosphate + Glycerone phosphate <=> Sedoheptulose 1,7-bisphosphate. Sedoheptulose 1,7-bisphosphate <=> Glycerone phosphate + D-Erythrose 4-phosphate (R01829, EC 4.1.2.13). Catalysed by fructose-bisphosphate aldolase, class II: SFUL_3272, SFUL_9.
5'-Methylthioadenosine <=> S-Methyl-5-thio-D-ribose 1-phosphate. 5'-Methylthioadenosine + Orthophosphate <=> Adenine + S-Methyl-5-thio-D-ribose 1-phosphate (R01402, EC 2.4.2.28). Catalysed by 5'-methylthioadenosine phosphorylase: SFUL_2841; purine-nucleoside/S-methyl-5'-thioadenosine phosphorylase / adenosine deaminase: SFUL_1653.
S-Methyl-5-thio-D-ribose 1-phosphate <=> S-Methyl-5-thio-D-ribulose 1-phosphate (R04420, EC 5.3.1.23). Catalysed by methylthioribose-1-phosphate isomerase: SFUL_2608.
Cobalt-sirohydrochlorin <=> Cobalt-factor III. Cobalt-sirohydrochlorin + S-Adenosyl-L-methionine <=> Cobalt-factor III + S-Adenosyl-L-homocysteine (R05808, EC 2.1.1.151). Catalysed by precorrin-2 C20-methyltransferase / precorrin-3B C17-methyltransferase: SFUL_3818.
Cobalt-precorrin 4 <=> Cobalt-precorrin 5A. Cobalt-precorrin 4 + S-Adenosyl-L-methionine <=> Cobalt-precorrin 5A + S-Adenosyl-L-homocysteine (R05810, EC 2.1.1.271). Catalysed by precorrin-4/cobalt-precorrin-4 C11-methyltransferase: SFUL_3806.
Cobalt-precorrin 5B <=> Cobalt-precorrin 6. Cobalt-precorrin 5B + S-Adenosyl-L-methionine <=> Cobalt-precorrin 6 + S-Adenosyl-L-homocysteine (R07773, EC 2.1.1.195). Catalysed by cobalt-precorrin-5B (C1)-methyltransferase: SFUL_3816.
Cobalt-precorrin 6 <=> Cobalt-dihydro-precorrin 6. Cobalt-precorrin 6 + NADH + H+ <=> Cobalt-dihydro-precorrin 6 + NAD+ (R05812, EC 1.3.1.106). Catalysed by precorrin-6A/cobalt-precorrin-6A reductase: SFUL_3817.
Cobalt-dihydro-precorrin 6 <=> Cobalt-precorrin 7. Cobalt-dihydro-precorrin 6 + S-Adenosyl-L-methionine <=> Cobalt-precorrin 7 + S-Adenosyl-L-homocysteine + CO2 (R07774, EC 2.1.1.196). Catalysed by precorrin-6B C5,15-methyltransferase / cobalt-precorrin-6B C5,C15-methyltransferase: SFUL_1070, SFUL_3805.
Cobalt-precorrin 7 <=> Cobalt-precorrin 8. Cobalt-precorrin 7 + S-Adenosyl-L-methionine <=> Cobalt-precorrin 8 + S-Adenosyl-L-homocysteine (R07775, EC 2.1.1.289). Catalysed by precorrin-6B C5,15-methyltransferase / cobalt-precorrin-6B C5,C15-methyltransferase: SFUL_1070, SFUL_3805.
Cobalt-precorrin 8 <=> Cobyrinate (R05814, EC 5.4.99.60). Catalysed by precorrin-8X/cobalt-precorrin-8 methylmutase: SFUL_3819.
Cobyrinate <=> Cob(II)yrinate a,c diamide. Cobyrinate + 2 L-Glutamine + 2 ATP + 2 H2O <=> Cob(II)yrinate a,c diamide + 2 L-Glutamate + 2 ADP + 2 Orthophosphate (R05815, EC 6.3.5.11). Catalysed by cobyrinic acid a,c-diamide synthase: SFUL_1428.
trans-Anhydromevalonate 5-phosphate <=> Isopentenyl phosphate. trans-Anhydromevalonate 5-phosphate <=> Isopentenyl phosphate + CO2 (R12895, EC 4.1.1.126). Catalysed by flavin prenyltransferase: SFUL_2952.
Chorismate <=> 2-Amino-2-deoxyisochorismate. 2-Amino-2-deoxyisochorismate + L-Glutamate <=> Chorismate + L-Glutamine (R08956, EC 2.6.1.86). Catalysed by 2-amino-4-deoxychorismate synthase: SFUL_1692, SFUL_3323, SFUL_5261.
2-Amino-2-deoxyisochorismate <=> (5S,6S)-6-Amino-5-hydroxycyclohexa-1,3-diene-1-carboxylate. 2-Amino-2-deoxyisochorismate + H2O <=> (5S,6S)-6-Amino-5-hydroxycyclohexa-1,3-diene-1-carboxylate + Pyruvate (R11463, EC 3.3.2.15). Catalysed by trans-2,3-dihydro-3-hydroxyanthranilic acid synthase: SFUL_3324, SFUL_5262.
Dolichyl phosphate D-mannose + [Protein]-L-serine <=> (Man)1 (Ser/Thr)1. Dolichyl phosphate D-mannose + [Protein]-L-serine <=> Dolichyl phosphate + G13027 (R07620, EC 2.4.1.109). Catalysed by dolichyl-phosphate-mannose-protein mannosyltransferase: SFUL_2788.
CTP + D-Ribitol 5-phosphate <=> CDP-ribitol. CTP + D-Ribitol 5-phosphate <=> Diphosphate + CDP-ribitol (R02921, EC 2.7.7.40). Catalysed by ribitol-5-phosphate 2-dehydrogenase (NADP+) / D-ribitol-5-phosphate cytidylyltransferase: SFUL_2153.
Chorismate <=> Isochorismate (R01717, EC 5.4.4.2). Catalysed by isochorismate synthase: SFUL_393.
D-Glycerate <=> 2-Phospho-D-glycerate. D-Glycerate + ATP <=> 2-Phospho-D-glycerate + ADP (R08572, EC 2.7.1.165). Catalysed by glycerate 2-kinase: SFUL_5315, SFUL_6308.
2-Phosphoglycolate <=> Glycolate. 2-Phosphoglycolate + H2O <=> Glycolate + Orthophosphate (R01334, EC 3.1.3.18). Catalysed by phosphoglycolate phosphatase: SFUL_2478, SFUL_4153.
Glycolate + Oxygen <=> Glyoxylate + Hydrogen peroxide (R00475, EC 1.1.3.15). Catalysed by glycolate dehydrogenase FAD-linked subunit: SFUL_2521.
Malonyl-[acp] methyl ester <=> 3-Ketoglutaryl-[acp] methyl ester. Malonyl-[acp] methyl ester + Malonyl-[acyl-carrier protein] <=> 3-Ketoglutaryl-[acp] methyl ester + CO2 + Acyl-carrier protein (R10115, EC 2.3.1.179). Catalysed by 3-oxoacyl-[acyl-carrier-protein] synthase II: SFUL_1973, SFUL_2332, SFUL_502, SFUL_505, SFUL_6121, SFUL_6234, SFUL_6292.
3-Ketoglutaryl-[acp] methyl ester <=> 3-Hydroxyglutaryl-[acp] methyl ester. 3-Ketoglutaryl-[acp] methyl ester + NADPH + H+ <=> 3-Hydroxyglutaryl-[acp] methyl ester + NADP+ (R10116, EC 1.1.1.100). Catalysed by 3-oxoacyl-[acyl-carrier protein] reductase: SFUL_1388, SFUL_1407, SFUL_1587, SFUL_1995, SFUL_2934, SFUL_4176, SFUL_5678, SFUL_6197, SFUL_6236, SFUL_6288, SFUL_6778, SFUL_866.
Glutaryl-[acp] methyl ester <=> 3-Ketopimeloyl-[acp] methyl ester. Glutaryl-[acp] methyl ester + Malonyl-[acyl-carrier protein] <=> 3-Ketopimeloyl-[acp] methyl ester + CO2 + Acyl-carrier protein (R10119, EC 2.3.1.179). Catalysed by 3-oxoacyl-[acyl-carrier-protein] synthase II: SFUL_1973, SFUL_2332, SFUL_502, SFUL_505, SFUL_6121, SFUL_6234, SFUL_6292.
3-Ketopimeloyl-[acp] methyl ester <=> 3-Hydroxypimeloyl-[acp] methyl ester. 3-Ketopimeloyl-[acp] methyl ester + NADPH + H+ <=> 3-Hydroxypimeloyl-[acp] methyl ester + NADP+ (R10120, EC 1.1.1.100). Catalysed by 3-oxoacyl-[acyl-carrier protein] reductase: SFUL_1388, SFUL_1407, SFUL_1587, SFUL_1995, SFUL_2934, SFUL_4176, SFUL_5678, SFUL_6197, SFUL_6236, SFUL_6288, SFUL_6778, SFUL_866.
D-Ribulose 1-phosphate <=> Glycerone phosphate. D-Ribulose 1-phosphate <=> Glycerone phosphate + Glycolaldehyde (R12696, EC 4.1.2.17). Catalysed by L-fuculose-phosphate aldolase: SFUL_1421.
1,4-Dihydroxy-2-naphthoate + all-trans-Polyprenyl diphosphate <=> Demethylmenaquinol. all-trans-Polyprenyl diphosphate + 1,4-Dihydroxy-2-naphthoate <=> Demethylmenaquinol + Diphosphate + CO2 (R10757, EC 2.5.1.74). Catalysed by 1,4-dihydroxy-2-naphthoate polyprenyltransferase: SFUL_5271.
Demethylmenaquinol <=> Menaquinol. Demethylmenaquinol + S-Adenosyl-L-methionine <=> Menaquinol + S-Adenosyl-L-homocysteine (R09736, EC 2.1.1.163). Catalysed by demethylmenaquinone methyltransferase / 2-methoxy-6-polyprenyl-1,4-benzoquinol methylase: SFUL_4360.
4-Hydroxybenzoate + all-trans-Polyprenyl diphosphate <=> 4-Hydroxy-3-polyprenylbenzoate. all-trans-Polyprenyl diphosphate + 4-Hydroxybenzoate <=> 4-Hydroxy-3-polyprenylbenzoate + Diphosphate (R05000, EC 2.5.1.39). Catalysed by 4-hydroxybenzoate polyprenyltransferase: SFUL_2954.
4-Hydroxy-3-polyprenylbenzoate <=> 2-Polyprenylphenol. 2-Polyprenylphenol + CO2 <=> 4-Hydroxy-3-polyprenylbenzoate (R04985, EC 4.1.1.98). Catalysed by 4-hydroxy-3-polyprenylbenzoate decarboxylase: SFUL_2955; flavin prenyltransferase: SFUL_2952.
2-Methoxy-6-all-trans-polyprenyl-1,4-benzoquinol <=> 5-Methoxy-2-methyl-3-(all-trans-polyprenyl)benzene-1,4-diol. S-Adenosyl-L-methionine + 2-Methoxy-6-all-trans-polyprenyl-1,4-benzoquinol <=> S-Adenosyl-L-homocysteine + 5-Methoxy-2-methyl-3-(all-trans-polyprenyl)benzene-1,4-diol (R09737, EC 2.1.1.201). Catalysed by demethylmenaquinone methyltransferase / 2-methoxy-6-polyprenyl-1,4-benzoquinol methylase: SFUL_4360.
UDP-glucose <=> UDP-glucuronate. UDP-glucose + H2O + 2 NAD+ <=> UDP-glucuronate + 2 NADH + 2 H+ (R00286, EC 1.1.1.22). Catalysed by UDPglucose 6-dehydrogenase: SFUL_2654.
D-Xylulose <=> D-Xylulose 5-phosphate. ATP + D-Xylulose <=> ADP + D-Xylulose 5-phosphate (R01639, EC 2.7.1.17). Catalysed by xylulokinase: SFUL_2008, SFUL_6422.
trans-Cinnamate <=> cis-3-(3-Carboxyethenyl)-3,5-cyclohexadiene-1,2-diol. trans-Cinnamate + Oxygen + NADH + H+ <=> cis-3-(3-Carboxyethenyl)-3,5-cyclohexadiene-1,2-diol + NAD+ (R06783, EC 1.14.12.19). Catalysed by 3-phenylpropionate/trans-cinnamate dioxygenase ferredoxin reductase component: SFUL_1681, SFUL_2016; 3-phenylpropionate/trans-cinnamate dioxygenase ferredoxin component: SFUL_1482.
trans-3-Hydroxycinnamate <=> trans-2,3-Dihydroxycinnamate. trans-3-Hydroxycinnamate + Oxygen + NADH + H+ <=> trans-2,3-Dihydroxycinnamate + H2O + NAD+ (R06787, EC 1.14.13.127). Catalysed by 3-(3-hydroxy-phenyl)propionate hydroxylase: SFUL_5696.
4-Methylbenzyl alcohol <=> p-Tolualdehyde. 4-Methylbenzyl alcohol + NAD+ <=> p-Tolualdehyde + NADH + H+ (R05282, EC 1.1.1.90). Catalysed by aryl-alcohol dehydrogenase: SFUL_26.
2-Methylbenzyl alcohol <=> 2-Methylbenzaldehyde. 2-Methylbenzyl alcohol + NAD+ <=> 2-Methylbenzaldehyde + NADH + H+ (R05348, EC 1.1.1.90). Catalysed by aryl-alcohol dehydrogenase: SFUL_26.
3-Methylbenzyl alcohol <=> 3-Methylbenzaldehyde. 3-Methylbenzyl alcohol + NAD+ <=> 3-Methylbenzaldehyde + NADH + H+ (R05347, EC 1.1.1.90). Catalysed by aryl-alcohol dehydrogenase: SFUL_26.
Tetracycline <=> Chlortetracycline. Tetracycline + FADH2 + Cl- + Oxygen + H+ <=> Chlortetracycline + FAD + 2 H2O (R11478, EC 1.14.19.49). Catalysed by tetracycline 7-halogenase / FADH2 O2-dependent halogenase: SFUL_3996.
3,4-Dihydroxy-L-phenylalanine <=> 4,5-seco-Dopa. 3,4-Dihydroxy-L-phenylalanine + Oxygen <=> 4,5-seco-Dopa (R08836, EC 1.13.11.-). Catalysed by 4,5-DOPA dioxygenase extradiol: SFUL_2856.
L-Galactose <=> L-Galactono-1,4-lactone. L-Galactose + NAD+ <=> L-Galactono-1,4-lactone + NADH + H+ (R07675, EC 1.1.1.122). Catalysed by D-threo-aldose 1-dehydrogenase: SFUL_52.
Oxaloacetate <=> L-Aspartate. L-Aspartate + 2-Oxoglutarate <=> Oxaloacetate + L-Glutamate (R00355, EC 2.6.1.1). Catalysed by aspartate aminotransferase: SFUL_3356, SFUL_4448, SFUL_448.
Pyruvate <=> L-Alanine. L-Alanine + 2-Oxoglutarate <=> Pyruvate + L-Glutamate (R00258, EC 2.6.1.2). Catalysed by alanine-synthesizing transaminase: SFUL_1530, SFUL_4782.
5,10-Methylenetetrahydromethanopterin <=> 5-Methyl-5,6,7,8-tetrahydromethanopterin. 5,10-Methylenetetrahydromethanopterin + Reduced coenzyme F420 <=> 5-Methyl-5,6,7,8-tetrahydromethanopterin + Coenzyme F420 (R04464, EC 1.5.98.2). Catalysed by 5,10-methylenetetrahydromethanopterin reductase: SFUL_290.
(6Z,9Z,12Z,15Z,18Z,21Z)-Tetracosahexaenoyl-CoA => (2E,6Z,9Z,12Z,15Z,18Z,21Z)-Tetracosaheptaenoyl-CoA. (6Z,9Z,12Z,15Z,18Z,21Z)-Tetracosahexaenoyl-CoA + Oxygen <=> (2E,6Z,9Z,12Z,15Z,18Z,21Z)-Tetracosaheptaenoyl-CoA + Hydrogen peroxide (R07934, EC 1.3.3.6). Catalysed by acyl-CoA oxidase: SFUL_2327, SFUL_504, SFUL_531, SFUL_736.
